One subsystem of miBC2022_Anaerocaecibacter_muris_CLA_AA_M11-draft (thh32/MiMiC2), a genome-scale metabolic model of an organism or community that the file does not name: 10 reactions and 3 genes.

1. alpha-D-Glucose 1-phosphate 1,6-phosphomutase, EC 5.4.2.2, 2.7.5.1
   Glucose-1-phosphate <-> D-glucose-6-phosphate  (cytosol)
   Genes: NODE_2_length_399085_cov_448.486211_287121_288575
   KEGG R08639; MetaNetX MNXR102548

2. D-Ribose 1,5-phosphomutase, EC 5.4.2.2, 2.7.5.1
   Ribose 1-phosphate <-> ribose-5-phosphate  (cytosol)
   Genes: NODE_2_length_399085_cov_448.486211_287121_288575
   MetaNetX MNXR106810

3. Maltose alpha-D-glucosylmutase, EC 5.4.99.16
   Maltose <-> TRHL  (cytosol)
   Genes: NODE_6_length_149507_cov_461.764699_144177_145547
   KEGG R01557, R06218; MetaNetX MNXR101757

4. Maltose alpha-D-glucosylmutase, EC 5.4.99.16
   alpha-Maltose <-> TRHL  (cytosol)
   Genes: NODE_6_length_149507_cov_461.764699_144177_145547

5. Maltose alpha-D-glucosylmutase, EC 5.4.99.16
   beta-Maltose <-> TRHL  (cytosol)
   Genes: NODE_6_length_149507_cov_461.764699_144177_145547

6. alpha-D-Hexose 1-phosphate 1,6-phosphomutase, EC 5.4.2.2, 2.7.5.1
   alpha-D-Hexose 1-phosphate <-> alpha-D-Hexose 6-phosphate  (cytosol)
   Genes: NODE_2_length_399085_cov_448.486211_287121_288575
   KEGG R03319; MetaNetX MNXR108091

7. 1,4-alpha-glucan branching enzyme (glycogen -> bglycogen), EC 2.4.1.18
   branching glycogen -> Glycogen  (cytosol)
   Genes: NODE_7_length_114401_cov_452.492285_32413_34236

8. 1,4-alpha-glucan branching enzyme, EC 2.4.1.18
   Amylose <-> Glycogen  (cytosol)
   Genes: NODE_7_length_114401_cov_452.492285_32413_34236

9. alpha-D-glucose 1,6-phosphomutase, EC 5.4.2.2, 2.7.5.1
   Glucose-1-phosphate <-> beta-D-Glucose 6-phosphate  (cytosol)
   Genes: NODE_2_length_399085_cov_448.486211_287121_288575

10. D-Ribose 1,5-phosphomutase, EC 5.4.2.2, 2.7.5.1
   Ribose 1-phosphate <-> alpha-D-Ribose 5-phosphate  (cytosol)
   Genes: NODE_2_length_399085_cov_448.486211_287121_288575

Subsystem: glycogen biosynthesis III (from alpha-maltose 1-phosphate)